# Xylene degradation - Mycobacterium avium subsp. paratuberculosis MAP4
KEGG pathway mao00622
Organism: Mycobacterium avium subsp. paratuberculosis MAP4 (Prokaryotes > Bacteria > Actinomycetota > Mycobacterium)
Derived from the reference map by orthology, which does not show that the pathway is active here.
Only part of this genome's gene assignments is listed here.
Class: Metabolism > Xenobiotics biodegradation and metabolism

[Reactions]
- 2-Hydroxy-2,4-pentadienoate => 4-Hydroxy-2-oxopentanoate. 2-Hydroxy-2,4-pentadienoate + H2O <=> 4-Hydroxy-2-oxopentanoate (R02601, EC 4.2.1.80). Catalysed by 2-keto-4-pentenoate hydratase: MAP4_3336.
- 4-Hydroxy-2-oxopentanoate => Pyruvate + Acetaldehyde. Acetaldehyde + Pyruvate <=> 4-Hydroxy-2-oxopentanoate (R00750, EC 4.1.3.39). Catalysed by 4-hydroxy 2-oxovalerate aldolase: MAP4_3334.
- Acetaldehyde <=> Acetyl-CoA. Acetaldehyde + CoA + NAD+ <=> Acetyl-CoA + NADH + H+ (R00228, EC 1.2.1.10). Catalysed by acetaldehyde dehydrogenase: MAP4_3335.
